Pathway: Methane metabolism - Yersinia enterocolitica subsp. palearctica Y11 (serotype:0:3)
KEGG pathway yey00680
Organism: Yersinia enterocolitica subsp. palearctica Y11 (serotype:0:3) (Prokaryotes > Bacteria > Enterobacteria > Yersinia)
Projected from a reference pathway through KEGG orthologs, so not all of it need apply to this organism.
Class: Metabolism > Energy metabolism

Serine biosynthesis, glycerate-3P => serine (module M00020, complete in this genome)
(1) 3-Phospho-D-glycerate => 3-Phosphonooxypyruvate. 3-Phospho-D-glycerate + NAD+ <=> 3-Phosphonooxypyruvate + NADH + H+ (R01513, EC 1.1.1.95). Catalysed by D-3-phosphoglycerate dehydrogenase / 2-oxoglutarate reductase: Y11_23031.
(2) 3-Phosphonooxypyruvate => O-Phospho-L-serine. O-Phospho-L-serine + 2-Oxoglutarate <=> 3-Phosphonooxypyruvate + L-Glutamate (R04173, EC 2.6.1.52). Catalysed by phosphoserine aminotransferase: Y11_04181.
(3) O-Phospho-L-serine => L-Serine. O-Phospho-L-serine + H2O <=> L-Serine + Orthophosphate (R00582, EC 3.1.3.3). Catalysed by phosphoserine phosphatase: Y11_38101.

Formaldehyde assimilation, xylulose monophosphate pathway (module M00344, partly present)
(1) Formaldehyde => Glycerone. Reaction R01440. No gene is listed for this step.
(2) Glycerone => Glycerone phosphate. Reaction R01011. No gene is listed for this step.
(3) Glycerone phosphate <=> D-Fructose 1,6-bisphosphate. D-Fructose 1,6-bisphosphate <=> Glycerone phosphate + D-Glyceraldehyde 3-phosphate (R01068, EC 4.1.2.13). Catalysed by fructose-bisphosphate aldolase, class II: Y11_23131.
(4) D-Fructose 1,6-bisphosphate => D-Fructose 6-phosphate. D-Fructose 1,6-bisphosphate + H2O <=> D-Fructose 6-phosphate + Orthophosphate (R00762, EC 3.1.3.11). Catalysed by fructose-1,6-bisphosphatase II: Y11_28281; fructose-1,6-bisphosphatase I: Y11_36481.

Further reactions
- Glycine => L-Serine. 5,10-Methylenetetrahydrofolate + Glycine + H2O <=> Tetrahydrofolate + L-Serine (R00945, EC 2.1.2.1). Catalysed by glycine hydroxymethyltransferase: Y11_42631.
- 2-Phospho-D-glycerate <=> Phosphoenolpyruvate. 2-Phospho-D-glycerate <=> Phosphoenolpyruvate + H2O (R00658, EC 4.2.1.11). Catalysed by enolase 1/2/3: Y11_39821.
- Phosphoenolpyruvate => Oxaloacetate. Orthophosphate + Oxaloacetate <=> H2O + Phosphoenolpyruvate + CO2 (R00345, EC 4.1.1.31). Catalysed by phosphoenolpyruvate carboxylase: Y11_28121.
- Oxaloacetate => (S)-Malate. (S)-Malate + NAD+ <=> Oxaloacetate + NADH + H+ (R00342, EC 1.1.1.37). Catalysed by malate dehydrogenase: Y11_36521.
- Acetate <=> Acetyl phosphate. ATP + Acetate <=> ADP + Acetyl phosphate (R00315, EC 2.7.2.1). Catalysed by acetate kinase: Y11_02051.
- Acetyl phosphate <=> Acetyl-CoA. Acetyl-CoA + Orthophosphate <=> CoA + Acetyl phosphate (R00230, EC 2.3.1.8). Catalysed by phosphate acetyltransferase: Y11_02031.
- Acetate <=> Acetyl-CoA. ATP + Acetate + CoA <=> AMP + Diphosphate + Acetyl-CoA (R00235, EC 6.2.1.1). Catalysed by acetyl-CoA synthetase: Y11_35151.
- (2R)-3-Sulfolactate => 3-Sulfopyruvate. (2R)-3-Sulfolactate + NAD+ <=> 3-Sulfopyruvate + NADH + H+ (R07136, EC 1.1.1.37). Catalysed by malate dehydrogenase: Y11_36521.
- D-Fructose 6-phosphate => D-Fructose 1,6-bisphosphate. ATP + D-Fructose 6-phosphate <=> ADP + D-Fructose 1,6-bisphosphate (R00756, EC 2.7.1.11). Catalysed by 6-phosphofructokinase 1: Y11_28391.
- L-Serine => 5,10-Methylenetetrahydromethanopterin. L-Serine + 5,6,7,8-Tetrahydromethanopterin <=> 5,10-Methylenetetrahydromethanopterin + Glycine + H2O (R09099, EC 2.1.2.1). Catalysed by glycine hydroxymethyltransferase: Y11_42631.
- 2-Phospho-D-glycerate <=> 3-Phospho-D-glycerate (R01518, EC 5.4.2.11, 5.4.2.12). Catalysed by 2,3-bisphosphoglycerate-dependent phosphoglycerate mutase: Y11_18401; 2,3-bisphosphoglycerate-independent phosphoglycerate mutase: Y11_28811; 2,3-bisphosphoglycerate-dependent phosphoglycerate mutase: Y11_38251.
- Formate => CO2. Formate + NAD+ <=> H+ + CO2 + NADH (R00519, EC 1.17.1.9). Catalysed by formate dehydrogenase major subunit: Y11_30471; formate dehydrogenase iron-sulfur subunit: Y11_30481; formate dehydrogenase subunit gamma: Y11_30491.
- CO2 => Formate. CO2 + Hydrogen <=> Formate (R12754, EC 1.17.98.5). Catalysed by formate dehydrogenase (hydrogenase) / hydrogen-dependent carbon dioxide reductase: Y11_17131.
- Pyruvate => Phosphoenolpyruvate. ATP + Pyruvate + H2O <=> AMP + Phosphoenolpyruvate + Orthophosphate (R00199, EC 2.7.9.2). Catalysed by pyruvate, water dikinase: Y11_08141.
- S-(Hydroxymethyl)glutathione => S-Formylglutathione. S-(Hydroxymethyl)glutathione + NAD+ <=> S-Formylglutathione + NADH + H+ (R06983, EC 1.1.1.284). Catalysed by S-(hydroxymethyl)glutathione dehydrogenase / alcohol dehydrogenase: Y11_17241.
- S-Formylglutathione => Formate. S-Formylglutathione + H2O <=> Formate + Glutathione (R00527, EC 3.1.2.12). Catalysed by S-formylglutathione hydrolase: Y11_17251.
- Trimethylamine N-oxide => Trimethylamine. Trimethylamine + 2 Ferricytochrome c + H2O <=> Trimethylamine N-oxide + 2 Ferrocytochrome c + 2 H+ (R02560, EC 1.7.2.3). Catalysed by trimethylamine-N-oxide reductase (cytochrome c): Y11_03201.

Other genes on the map
- Y11_03211: functional role page for Cytochrome c-type protein TorY [K03532]

Modules complete in this genome
- Serine biosynthesis, glycerate-3P => serine (M00020)
